SRR9220742.asm1 (Gibbons-Lab/2021_microbiome_course_data): Central Metabolism
Organism: an organism or community that the file does not name
3 reactions and 3 genes.
The model file names no subsystems; reactions are grouped by the subsystem or pathway that their identifiers have in BiGG, VMH, KEGG or MetaCyc, so a group may be only a fragment of its pathway.

reaction | equation | compartment | EC | gene rule | PMID
1,3-propanediol dehydrogenase | 3-Hydroxypropanal + H+ + NADH <=> 1,3-Propanediol + NAD+ | cytosol | 1.1.1.202 | k141_19_68 | -
Fumarate reductase / succinate dehydrogenase (irreversible) (periplasmic, membrane potential dissipating) | 2 H+ [periplasm] + Menaquinone 8 [cytosol] + Succinate [cytosol] => Fumarate [cytosol] + 2 H+ [cytosol] + Menaquinol 8 [cytosol] | several | - | k141_23_449 | -
Pyruvate,phosphate dikinase. | ATP + Phosphate + Pyruvate => AMP + H+ + Phosphoenolpyruvate + Diphosphate | cytosol | 2.7.9.1 | k141_19_307 | -